bin36.mdl (vicru93/Community-scale-metabolic-modelling-in-AD), a genome-scale metabolic model of an organism or community that the file does not name: subsystems with one or two reactions
The model file names no subsystems; reactions are grouped by the subsystem or pathway that their identifiers have in BiGG, VMH, KEGG or MetaCyc, so a group may be only a fragment of its pathway.

1. (S)-3-Hydroxybutanoyl-CoA:NADP+ oxidoreductase, EC 1.1.1.157
   NADPH + H+ + Acetoacetyl-CoA → NADP + (S)-3-Hydroxybutyryl-CoA  (cytosol)
   Genes: bin36.fa_assembly.RAST.CDS.76
Subsystem: Benzoate degradation

1. aminopeptidase, EC 3.4.13.18
   H2O + gly-asp-L ⇌ Glycine + L-Aspartate  (cytosol)
   Genes: (bin36.fa_assembly.RAST.CDS.1505_mRNA and bin36.fa_assembly.RAST.CDS.1505) or (bin36.fa_assembly.RAST.CDS.459 and bin36.fa_assembly.RAST.CDS.459_mRNA)
2. methionyl aminopeptidase
   H2O + gly-glu-L ⇌ L-Glutamate + Glycine  (cytosol)
   Genes: (bin36.fa_assembly.RAST.CDS.1505_mRNA and bin36.fa_assembly.RAST.CDS.1505) or (bin36.fa_assembly.RAST.CDS.459 and bin36.fa_assembly.RAST.CDS.459_mRNA)
Subsystem: Amino Acid Metabolism

1. UTP:alpha-D-glucose-1-phosphate uridylyltransferase, EC 2.7.7.9
   UTP + Glucose-1-phosphate → PPi + UDP-glucose  (cytosol)
   Genes: bin36.fa_assembly.RAST.CDS.764 and bin36.fa_assembly.RAST.CDS.764_mRNA
2. UDP-glucose:NAD+ 6-oxidoreductase, EC 1.1.1.22
   H2O + 2 NAD + UDP-glucose ⇌ 2 NADH + 3 H+ + UDPglucuronate  (cytosol)
   Genes: bin36.fa_assembly.RAST.CDS.1421 and bin36.fa_assembly.RAST.CDS.1421_mRNA
Subsystem: Pentose and glucuronate interconversions

1. diphosphate phosphohydrolase, EC 3.6.1.1
   H2O + PPi → 2 Phosphate + H+  (cytosol)
   Genes: bin36.fa_assembly.RAST.CDS.790_mRNA and bin36.fa_assembly.RAST.CDS.790
Subsystem: (aminomethyl)phosphonate degradation

1. biotin-carboxyl-carrier-protein:carbon-dioxide ligase (ADP-forming), EC 6.3.4.14
   ATP + H2CO3 + Holo-[carboxylase] → ADP + Phosphate + H+ + Carboxybiotin-carboxyl-carrier protein  (cytosol)
   Genes: bin36.fa_assembly.RAST.CDS.110 and bin36.fa_assembly.RAST.CDS.110_mRNA
2. Palmitate:CoA ligase (AMP-forming), EC 6.2.1.3
   ATP + CoA + Palmitate → PPi + AMP + H+ + Palmitoyl-CoA  (cytosol)
   Genes: bin36.fa_assembly.RAST.CDS.912 and bin36.fa_assembly.RAST.CDS.912_mRNA and bin36.fa_assembly.RAST.CDS.1151_mRNA and bin36.fa_assembly.RAST.CDS.1151
Subsystem: Fatty acid biosynthesis

1. (S)-3-Hydroxybutanoyl-CoA:NAD+ oxidoreductase, EC 1.1.1.211, 1.1.1.35
   NAD + (S)-3-Hydroxybutyryl-CoA ⇌ NADH + H+ + Acetoacetyl-CoA  (cytosol)
   Genes: bin36.fa_assembly.RAST.CDS.76
2. Acetyl-CoA:acetyl-CoA C-acetyltransferase, EC 2.3.1.9
   2 Acetyl-CoA → CoA + Acetoacetyl-CoA  (cytosol)
Subsystem: Fatty Acid Degradation

1. L-Aspartate-4-semialdehyde hydro-lyase (adding pyruvate and cyclizing), EC 4.2.1.52
   Pyruvate + L-Aspartate4-semialdehyde → 2 H2O + H+ + Dihydrodipicolinate  (cytosol)
   Genes: bin36.fa_assembly.RAST.CDS.376 and bin36.fa_assembly.RAST.CDS.376_mRNA
Subsystem: L-lysine biosynthesis I

1. Undecaprenyl-diphospho-N-acetylmuramoyl-(N-acetylglucosamine)-, EC 6.3.1.2
   ATP + NH3 + Undecaprenyl-diphospho-N-acetylmuramoyl-(N-acetylglucosamine)-L-alanyl-D-glutamyl-L-lysyl-D-alanyl-D-alanine → ADP + Phosphate + H+ + Undecaprenyl-diphospho-N-acetylmuramoyl-(N-acetylglucosamine)-L-alanyl-D-glutaminyl-L-lysyl-D-alanyl-D-alanine  (cytosol)
   Genes: bin36.fa_assembly.RAST.CDS.1258 and bin36.fa_assembly.RAST.CDS.1258_mRNA
Subsystem: Peptidoglycan Metabolism

1. myo-Inositol-1-phosphate synthase
   Inositol 1-phosphate ⇌ D-glucose-6-phosphate  (cytosol)
   Genes: bin36.fa_assembly.RAST.CDS.556_mRNA and bin36.fa_assembly.RAST.CDS.556
Subsystem: Inositol phosphate metabolism

1. acetyl-CoA:acetoacetyl-CoA C-acetyltransferase (thioester-hydrolysing, carboxymethyl-forming), EC 2.3.3.10, 4.1.3.5
   H2O + Acetyl-CoA + Acetoacetyl-CoA → CoA + H+ + HMG-CoA  (cytosol)
   Genes: bin36.fa_assembly.RAST.CDS.332 and bin36.fa_assembly.RAST.CDS.332_mRNA
Subsystem: Synthesis and degradation of ketone bodies

1. Acetyl-CoA:maltose O-acetyltransferase, EC 2.3.1.79
   Acetyl-CoA + Maltose → CoA + Acetyl-maltose  (cytosol)
   Genes: bin36.fa_assembly.RAST.CDS.430 and bin36.fa_assembly.RAST.CDS.430_mRNA
Subsystem: Alternate Carbon Metabolism

1. UDPglucose 4-epimerase, EC 5.1.3.2
   UDP-glucose ⇌ UDP-galactose  (cytosol)
   Genes: bin36.fa_assembly.RAST.CDS.759 and bin36.fa_assembly.RAST.CDS.759_mRNA and bin36.fa_assembly.RAST.CDS.660_mRNA and bin36.fa_assembly.RAST.CDS.756_mRNA and bin36.fa_assembly.RAST.CDS.756 and bin36.fa_assembly.RAST.CDS.660
Subsystem: Galactose metabolism

1. L-Tyrosine:2-oxoglutarate aminotransferase, EC 2.6.1.57, 2.6.1.9, 2.6.1.1, 2.6.1.5
   2-Oxoglutarate + L-Tyrosine ⇌ L-Glutamate + p-hydroxyphenylpyruvate  (cytosol)
   Genes: (bin36.fa_assembly.RAST.CDS.90_mRNA and bin36.fa_assembly.RAST.CDS.919 and bin36.fa_assembly.RAST.CDS.1242 and bin36.fa_assembly.RAST.CDS.90) or bin36.fa_assembly.RAST.CDS.919 or bin36.fa_assembly.RAST.CDS.1242
Subsystem: Ubiquinone and other terpenoid-quinone biosynthesis

1. polyphosphate kinase, EC 2.7.4.1
   ATP + Phosphate ⇌ ADP + PPi  (cytosol)
   Genes: bin36.fa_assembly.RAST.CDS.1315_mRNA and bin36.fa_assembly.RAST.CDS.1315
Subsystem: Respiration

1. fatty-acid--CoA ligase (hexadecenoate), peroxisomal
   ATP + CoA + hexadecenoate → PPi + AMP + Hexadecenoyl-CoA  (cytosol)
   Genes: bin36.fa_assembly.RAST.CDS.912 and bin36.fa_assembly.RAST.CDS.912_mRNA and bin36.fa_assembly.RAST.CDS.1151_mRNA and bin36.fa_assembly.RAST.CDS.1151
2. fatty-acid--CoA ligase (octadecenoate)
   ATP + CoA + octadecenoate → PPi + AMP + Octadecenoyl-CoA  (cytosol)
   Genes: bin36.fa_assembly.RAST.CDS.912 and bin36.fa_assembly.RAST.CDS.912_mRNA and bin36.fa_assembly.RAST.CDS.1151_mRNA and bin36.fa_assembly.RAST.CDS.1151
Subsystem: Fatty acid activation

1. glutathione gamma-glutamylaminopeptidase, EC 3.4.19.13, 2.3.2.2
   H2O + GSH → L-Glutamate + Cys-Gly  (cytosol)
2. L-cysteinylglycine dipeptidase, EC 3.4.11.1, 3.4.13.-, 3.4.11.23, 3.4.13.18, 3.4.11.2
   H2O + Cys-Gly ⇌ Glycine + L-Cysteine  (cytosol)
   Genes: bin36.fa_assembly.RAST.CDS.459 and bin36.fa_assembly.RAST.CDS.459_mRNA
Subsystem: Glutathione metabolism

1. (S)-3-hydroxyacyl-CoA:NAD+ oxidoreductase, EC 1.1.1.157, 1.1.1.35
   NAD + 4 H+ + (3S)-3-Hydroxyadipyl-CoA ⇌ NADH + 3-Oxoadipyl-CoA  (cytosol)
   Genes: bin36.fa_assembly.RAST.CDS.76
2. L-Phenylalanine:2-oxoglutarate aminotransferase, EC 2.6.1.1, 2.6.1.5, 2.6.1.58, 2.6.1.9, 2.6.1.57
   2-Oxoglutarate + L-Phenylalanine ⇌ L-Glutamate + Phenylpyruvate  (cytosol)
   Genes: (bin36.fa_assembly.RAST.CDS.90_mRNA and bin36.fa_assembly.RAST.CDS.919 and bin36.fa_assembly.RAST.CDS.1242 and bin36.fa_assembly.RAST.CDS.90) or bin36.fa_assembly.RAST.CDS.919 or bin36.fa_assembly.RAST.CDS.1242
Subsystem: Phenylalanine metabolism

1. S-adenosyl-L-methionine:uroporphyrinogen-III C-methyltransferase, EC 2.1.1.107
   S-Adenosyl-L-methionine + UroporphyrinogenIII ⇌ S-Adenosyl-homocysteine + H+ + Precorrin 1  (cytosol)
   Genes: bin36.fa_assembly.RAST.CDS.265 and bin36.fa_assembly.RAST.CDS.265_mRNA
2. S-adenosyl-L-methionine:precorrin-1 C-methyltransferase, EC 2.1.1.107
   S-Adenosyl-L-methionine + Precorrin 1 ⇌ S-Adenosyl-homocysteine + Precorrin 2  (cytosol)
   Genes: bin36.fa_assembly.RAST.CDS.265 and bin36.fa_assembly.RAST.CDS.265_mRNA
Subsystem: adenosylcobalamin biosynthesis II (aerobic)

1. Acetoacetate:CoA ligase (AMP-forming), EC 6.2.1.16
   ATP + CoA + Acetoacetate → PPi + AMP + H+ + Acetoacetyl-CoA  (cytosol)
   Genes: bin36.fa_assembly.RAST.CDS.912 and bin36.fa_assembly.RAST.CDS.912_mRNA and bin36.fa_assembly.RAST.CDS.1151_mRNA and bin36.fa_assembly.RAST.CDS.1151
Subsystem: Butanoate metabolism

1. L-tyrosine carboxy-lyase (tyramine-forming), EC 4.1.1.25, 4.1.1.28
   H+ + L-Tyrosine → CO2 + Tyramine  (cytosol)
   Genes: bin36.fa_assembly.RAST.CDS.564 and bin36.fa_assembly.RAST.CDS.564_mRNA
Subsystem: Tyrosine metabolism

1. O-Phospho-4-hydroxy-L-threonine phospho-lyase (adding water), EC 4.2.3.1
   H2O + 4-(Phosphonooxy)-threonine → Phosphate + 4-Hydroxy-L-threonine  (cytosol)
   Genes: bin36.fa_assembly.RAST.CDS.801 and bin36.fa_assembly.RAST.CDS.801_mRNA
2. Pyridoxal 5-phosphate synthase
   L-Glutamine + Glyceraldehyde3-phosphate + D-Ribulose5-phosphate → 3 H2O + Phosphate + Pyridoxal phosphate + L-Glutamate + H+  (cytosol)
   Genes: bin36.fa_assembly.RAST.CDS.1156 and bin36.fa_assembly.RAST.CDS.1156_mRNA
Subsystem: Vitamin B6 metabolism

1. UDP-N-acetyl-D-glucosamine:undecaprenyl-phosphate N-acetyl-D-glucosamine phosphotransferase, EC 2.7.8.33
   UDP-N-acetylglucosamine + Undecaprenylphosphate ⇌ UMP + Undecaprenyl diphospho N-acetyl-glucosamine  (cytosol)
   Genes: bin36.fa_assembly.RAST.CDS.241_mRNA and bin36.fa_assembly.RAST.CDS.241
Subsystem: enterobacterial common antigen biosynthesis

1. Hg:NADP+ oxidoreductase, EC 1.16.1.1
   NADP + Hg ⇌ NADPH + H+ + Hg2+  (cytosol)
   Genes: bin36.fa_assembly.RAST.CDS.643
Subsystem: phenylmercury acetate degradation

1. cyclic 2,3-diphosphoglycerate synthase, EC 4.6.1.-
   ATP + DPG → ADP + Phosphate + H+ + cDPG  (cytosol)
   Genes: bin36.fa_assembly.RAST.CDS.211_mRNA and bin36.fa_assembly.RAST.CDS.211
Subsystem: Central Metabolism

1. pyruvic (cytochrome b1) dehydrogenase, EC 1.2.5.1, 1.2.2.2
   H2O + Pyruvate + Ubiquinone-8 → CO2 + Acetate + Ubiquinol-8  (cytosol)
   Genes: bin36.fa_assembly.RAST.CDS.685 and bin36.fa_assembly.RAST.CDS.685_mRNA
Subsystem: pyruvate to cytochrome bo oxidase electron transfer

1. acyl-coenzyme A ligase, EC 6.2.1.3
   ATP + CoA + ocdca → PPi + AMP + H+ + strcoa  (cytosol)
   Genes: bin36.fa_assembly.RAST.CDS.912 and bin36.fa_assembly.RAST.CDS.912_mRNA and bin36.fa_assembly.RAST.CDS.1151_mRNA and bin36.fa_assembly.RAST.CDS.1151
2. acyl-coenzyme A ligase, EC 6.2.1.3
   ATP + CoA + Myristic acid → PPi + AMP + H+ + Myristoyl-CoA  (cytosol)
   Genes: bin36.fa_assembly.RAST.CDS.912 and bin36.fa_assembly.RAST.CDS.912_mRNA and bin36.fa_assembly.RAST.CDS.1151_mRNA and bin36.fa_assembly.RAST.CDS.1151
Subsystem: long-chain fatty acid activation

1. Dihydrolipoamide:NAD+ oxidoreductase, EC 1.8.1.4
   NAD + Dihydrolipoamide ⇌ NADH + H+ + Lipoamide  (cytosol)
   Genes: (bin36.fa_assembly.RAST.CDS.690_mRNA and bin36.fa_assembly.RAST.CDS.690) or bin36.fa_assembly.RAST.CDS.643
Subsystem: TCA cycle

1. hydrogen peroxide reductase (thioredoxin), EC 1.11.1.-
   H2O2 + trdrd → 2 H2O + trdox  (cytosol)
   Genes: bin36.fa_assembly.RAST.CDS.847_mRNA and bin36.fa_assembly.RAST.CDS.847
Subsystem: Cofactor and Prosthetic Group Metabolism

1. D-Mannose 6-phosphate 1,6-phosphomutase, EC 5.4.2.8
   D-mannose-6-phosphate ⇌ D-Mannose1-phosphate  (cytosol)
   Genes: bin36.fa_assembly.RAST.CDS.1300 and bin36.fa_assembly.RAST.CDS.1246
Subsystem: Fructose and mannose metabolism

1. 4-amino-2-methyl-5-phosphomethylpyrimidine synthetase
   H2O + NAD + AIR ⇌ NADH + 2 Formate + 4 H+ + 4-Amino-5-phosphomethyl-2-methylpyrimidine  (cytosol)
   Genes: bin36.fa_assembly.RAST.CDS.1276 and bin36.fa_assembly.RAST.CDS.1253 and bin36.fa_assembly.RAST.CDS.1253_mRNA and bin36.fa_assembly.RAST.CDS.1276_mRNA
2. Cobalt-precorrin-2 C(20)-methyltransferase, EC 2.1.1.151
   S-Adenosyl-L-methionine + 2 H+ + Cobalt-precorrin 2 ⇌ S-Adenosyl-homocysteine + Cobalt-precorrin 3  (cytosol)
   Genes: bin36.fa_assembly.RAST.CDS.1448 and bin36.fa_assembly.RAST.CDS.1448_mRNA
Subsystem: Cofactor and Prosthetic Group Biosynthesis

1. polyphosphate kinase, EC 2.7.4.1
   ATP + PPi + H+ ⇌ ADP + Triphosphate  (cytosol)
   Genes: bin36.fa_assembly.RAST.CDS.1315_mRNA and bin36.fa_assembly.RAST.CDS.1315
2. Nitrate reductase (Ubiquinol-8) (periplasm), EC 1.7.99.4
   H+ [extracellular space] + Nitrate [cytosol] + Ubiquinol-8 [cytosol] → H2O [cytosol] + Nitrite [cytosol] + Ubiquinone-8 [cytosol]
   Genes: bin36.fa_assembly.RAST.CDS.986 and bin36.fa_assembly.RAST.CDS.986_mRNA
Subsystem: Oxidative Phosphorylation

1. RXN-8075
   Glyceraldehyde3-phosphate → Phosphate + enolaldehyde  (cytosol)
   Genes: bin36.fa_assembly.RAST.CDS.491 and bin36.fa_assembly.RAST.CDS.491_mRNA
Subsystem: lactate biosynthesis (archaea)

1. [c0], EC 4.6.1.17
   H2O + (8S)-3',8-cyclo-7,8-dihydroguanosine 5'-triphosphate ⇌ PPi + 8-amino-2,12,12-trihydroxy-4,4a,5a,6,9,10,11,11a,12,12a-decahydro-[1,3,2]dioxaphosphinino[4',5':5,6]pyrano[3,2-g]pteridine 2-oxide  (cytosol)
   Genes: bin36.fa_assembly.RAST.CDS.365 and bin36.fa_assembly.RAST.CDS.365_mRNA
2. adenylyl-molybdopterin:molybdate molybdate transferase (AMP-forming), EC 2.10.1.1
   H+ + Molybdate + 5'-O-{[({[(5aR,8R,9aR)-2-amino-4-oxo-6-sulfanyl-7-sulfido-3,5,5a,8,9a,10-hexahydro-4H-pyrano[3,2-g]pteridin-8-yl]methoxy}phosphinato)oxy]phosphinato}adenosine → H2O + AMP + Mo-molybdopterin  (cytosol)
   Genes: bin36.fa_assembly.RAST.CDS.1442_mRNA and bin36.fa_assembly.RAST.CDS.1442 and bin36.fa_assembly.RAST.CDS.528 and bin36.fa_assembly.RAST.CDS.528_mRNA
Subsystem: molybdenum cofactor biosynthesis

1. ATP:[ThiS] adenylyltransferase, EC 2.7.7.73
   ATP + C-terminal Gly-Gly residue → PPi + Adenylated-ThiS-Proteins  (cytosol)
   Genes: bin36.fa_assembly.RAST.CDS.1257 and bin36.fa_assembly.RAST.CDS.1257_mRNA
Subsystem: thiazole biosynthesis II (aerobic bacteria)

1. [c0], EC 1.2.7.12
   H2O + Formyl-methanofurans + 2 Oxidizedferredoxin ⇌ CO2 + H+ + Methanofurans + 2 Reducedferredoxin  (cytosol)
   Genes: bin36.fa_assembly.RAST.CDS.1265_mRNA and bin36.fa_assembly.RAST.CDS.1266 and bin36.fa_assembly.RAST.CDS.1264_mRNA and bin36.fa_assembly.RAST.CDS.1265 and bin36.fa_assembly.RAST.CDS.1266_mRNA and bin36.fa_assembly.RAST.CDS.1264 and bin36.fa_assembly.RAST.CDS.1263 and bin36.fa_assembly.RAST.CDS.1263_mRNA
2. formylmethanofuran-tetrahydromethanopterin formyltransferase, EC 2.3.1.101
   H+ + H4MPT + Formyl-methanofurans → 5-Formyl-H4MPT + Methanofurans  (cytosol)
   Genes: bin36.fa_assembly.RAST.CDS.734 and bin36.fa_assembly.RAST.CDS.1031 and bin36.fa_assembly.RAST.CDS.1031_mRNA
Subsystem: methanogenesis from H2 and CO2

1. pyruvate:NAD+ 2-oxidoreductase (CoA-acetylating), EC 1.2.4.1, 1.2.1.-, 2.3.1.12, 1.8.1.4
   NAD + CoA + Pyruvate ⇌ NADH + CO2 + Acetyl-CoA  (cytosol)
   Genes: bin36.fa_assembly.RAST.CDS.690_mRNA and bin36.fa_assembly.RAST.CDS.690
Subsystem: pyruvate fermentation to acetate and lactate I

1. S-methyl-5'-thioadenosine amidohydrolase, EC 3.5.4.31
   H2O + H+ + 5-Methylthioadenosine ⇌ NH3 + 5'-Deoxy-5'-methylthioinosine  (cytosol)
   Genes: bin36.fa_assembly.RAST.CDS.1314
Subsystem: S-methyl-5'-thioadenosine degradation III

1. [c0], EC 2.5.1.147
   S-Adenosyl-L-methionine + L-Tyrosine + 4--1-D-Ribitylamino-5-aminouracil → L-Methionine + H+ + 5'-Deoxyadenosine + Iminoglycine + 1-({5-amino-5-[(4-hydroxyphenyl)methyl]-2,6-dioxo-1,2,5,6-tetrahydropyrimidin-4-yl}amino)-1-deoxy-D-ribitol  (cytosol)
   Genes: bin36.fa_assembly.RAST.CDS.978_mRNA and bin36.fa_assembly.RAST.CDS.978 and bin36.fa_assembly.RAST.CDS.357 and bin36.fa_assembly.RAST.CDS.357_mRNA
2. [c0], EC 4.3.1.32
   S-Adenosyl-L-methionine + 1-({5-amino-5-[(4-hydroxyphenyl)methyl]-2,6-dioxo-1,2,5,6-tetrahydropyrimidin-4-yl}amino)-1-deoxy-D-ribitol → NH3 + L-Methionine + H+ + 5'-Deoxyadenosine + 7,8-didemethyl-8-hydroxy-5-deazariboflavin  (cytosol)
   Genes: bin36.fa_assembly.RAST.CDS.978_mRNA and bin36.fa_assembly.RAST.CDS.978 and bin36.fa_assembly.RAST.CDS.357 and bin36.fa_assembly.RAST.CDS.357_mRNA
Subsystem: factor 420 biosynthesis

1. (R)-2,3-Dihydroxy-3-methylbutanoate:NADP+ oxidoreductase (isomerizing), EC 1.1.1.86
   NADP + (2R)-2,3-dihydroxy-3-methylbutanoate ⇌ NADPH + H+ + (2S)-2-hydroxy-2-methyl-3-oxobutanoate  (cytosol)
   Genes: bin36.fa_assembly.RAST.CDS.1363 and bin36.fa_assembly.RAST.CDS.1363_mRNA
Subsystem: superpathway of branched chain amino acid biosynthesis

1. tungstate transport via ABC system (periplasm), EC 7.3.2.g
   H2O [cytosol] + ATP [cytosol] + tungstate [extracellular space] → ADP [cytosol] + Phosphate [cytosol] + H+ [cytosol] + tungstate [cytosol]
   Genes: bin36.fa_assembly.RAST.CDS.696_mRNA and bin36.fa_assembly.RAST.CDS.695_mRNA and bin36.fa_assembly.RAST.CDS.696 and bin36.fa_assembly.RAST.CDS.695
Subsystem: bis(tungstenpterin) cofactor biosynthesis

1. iron (II) transport via diffusion (extracellular to periplasm)
   Fe2+ [cytosol] ⇌ Fe2+ [extracellular space]
   Genes: bin36.fa_assembly.RAST.CDS.234 and bin36.fa_assembly.RAST.CDS.513_mRNA and bin36.fa_assembly.RAST.CDS.234_mRNA and bin36.fa_assembly.RAST.CDS.513
2. sulfite transport via diffusion (extracellular to periplasm)
   Sulfite [cytosol] ⇌ Sulfite [extracellular space]
Subsystem: Transport, Outer Membrane Porin

1. F(1)-ATPase, EC 7.1.2.2, 3.6.3.14
   ADP [cytosol] + Phosphate [cytosol] + 4 H+ [extracellular space] ⇌ H2O [cytosol] + ATP [cytosol] + 3 H+ [cytosol]
   Genes: (bin36.fa_assembly.RAST.CDS.438 and bin36.fa_assembly.RAST.CDS.438_mRNA) or (bin36.fa_assembly.RAST.CDS.440 and bin36.fa_assembly.RAST.CDS.440_mRNA) or (bin36.fa_assembly.RAST.CDS.441 and bin36.fa_assembly.RAST.CDS.441_mRNA) or (bin36.fa_assembly.RAST.CDS.439 and bin36.fa_assembly.RAST.CDS.439_mRNA) or (bin36.fa_assembly.RAST.CDS.436_mRNA and bin36.fa_assembly.RAST.CDS.436) or (bin36.fa_assembly.RAST.CDS.437_mRNA and bin36.fa_assembly.RAST.CDS.437) or (bin36.fa_assembly.RAST.CDS.435 and bin36.fa_assembly.RAST.CDS.435_mRNA) or (bin36.fa_assembly.RAST.CDS.434_mRNA and bin36.fa_assembly.RAST.CDS.434)
Subsystem: ATP biosynthesis

1. thiamin phosphate synthase, EC 2.5.1.3
   2 H+ + 4-Amino-2-methyl-5-diphosphomethylpyrimidine + (2R,5Z)-4-methyl-5-[2-(phosphonatooxy)ethylidene]-2,5-dihydro-1,3-thiazole-2-carboxylate → CO2 + PPi + Thiamine phosphate  (cytosol)
   Genes: bin36.fa_assembly.RAST.CDS.489 and bin36.fa_assembly.RAST.CDS.489_mRNA
Subsystem: thiamine diphosphate biosynthesis I (E. coli)

1. GTP cyclohydrolase IV, EC 3.5.4.39
   H2O + GTP → PPi + Formate + 2 H+ + (4R)-4-[(S)-(2-amino-4-oxo-3,4,7,8-tetrahydropteridin-6-yl)(hydroxy)methyl]-1,3,2-dioxaphospholan-2-olate 2-oxide  (cytosol)
   Genes: bin36.fa_assembly.RAST.CDS.976_mRNA and bin36.fa_assembly.RAST.CDS.976
Subsystem: 6-hydroxymethyl-dihydropterin diphosphate biosynthesis II (Methanocaldococcus)

1. [c0], EC 2.5.1.129
   FMNH2 + DMAP ⇌ Phosphate + 3,3,4,5-tetramethyl-7-[(2S,3S,4R)-2,3,4-trihydroxy-5-(phosphonatooxy)pentyl]-2,3-dihydro-1H,7H-naphtho[1,8-fg]pteridine-9,11(8H,10H)-dione  (cytosol)
   Genes: bin36.fa_assembly.RAST.CDS.597 and bin36.fa_assembly.RAST.CDS.597_mRNA
Subsystem: prenylated FMNH2 biosynthesis

1. NADPH-thioredoxin reductase, EC 1.8.1.9
   NADP + Red-Thioredoxin ⇌ NADPH + H+ + Ox-Thioredoxin  (cytosol)
   Genes: bin36.fa_assembly.RAST.CDS.1116 and bin36.fa_assembly.RAST.CDS.1116_mRNA
Subsystem: thioredoxin pathway

1. [c0], EC 1.5.99.15
   H4MPT + an oxidized electron carrier ⇌ 7,8-Dihydromethanopterin + A(H2)  (cytosol)
   Genes: bin36.fa_assembly.RAST.CDS.1435
2. [c0], EC 4.3.2.-
   4-(beta-D-ribofuranosyl)-N-succinylaminobenzene 5'-phosphate ⇌ Fumarate + (1S)-1-(4-aminophenyl)-1,4-anhydro-5-O-phosphonato-D-ribitol  (cytosol)
   Genes: bin36.fa_assembly.RAST.CDS.1285
Subsystem: tetrahydromethanopterin biosynthesis

1. [c0]
   C15812 + Adenylated-ThiS-Proteins + 2 Reducedferredoxin → AMP + Sulfur-Carrier-Proteins-ThiI + C-terminal Gly-NH-CH(2)-C(O)SH residue + 2 Oxidizedferredoxin  (cytosol)
   Genes: bin36.fa_assembly.RAST.CDS.926 and bin36.fa_assembly.RAST.CDS.926_mRNA
Subsystem: thiazole biosynthesis I (facultative anaerobic bacteria)

1. cysteine:[ThiI sulfur-carrier protein]-L-cysteine sulfurtransferase desulfurase
   L-Cysteine + Sulfur-Carrier-Proteins-ThiI → L-Alanine + C15812  (cytosol)
   Genes: bin36.fa_assembly.RAST.CDS.729_mRNA and bin36.fa_assembly.RAST.CDS.729
Subsystem: thiazole component of thiamine diphosphate biosynthesis I

1. 6-Amino-2-oxohexanoate cyclation
   2-Oxo-6-aminocaproate → H2O + H+ + delta1-Piperideine-2-carboxylate  (cytosol)
Subsystem: Lysine degradation

1. rxn02989
   2-Amino-3-carboxymuconate semialdehyde → H2O + Quinolinate  (cytosol)
Subsystem: Tryptophan metabolism

1. ATP aminohydrolase, EC 3.5.4.18
   H2O + ATP + H+ → NH3 + ITP  (cytosol)
Subsystem: Nucleotide Salvage Pathway

1. L-2-amino-3-oxobutanoate decarboxylation (spontaneous)
   H+ + L-2-Amino-acetoacetate → CO2 + Aminoacetone  (cytosol)
Subsystem: aminopropanol phosphate biosynthesis II

1. CO2 transporter via diffusion
   CO2 [extracellular space] ⇌ CO2 [cytosol]
Subsystem: Transport, Golgi Apparatus

1. RXN-8243
   H2O2 + 2-Oxo-6-aminocaproate → H2O + CO2 + 5-Aminopentanoate  (cytosol)
Subsystem: L-lysine degradation VII

1. hydrogen:2-(2,3-dihydropentaprenyloxy)phenazine oxidoreductase, EC 1.12.98.3, 1.12.2.-
   Methanophenazine [cytosol] + H2 [cytosol] + 2 H+ [cytosol] → Dihydromethanophenazine [cytosol] + 2 H+ [extracellular space]
Subsystem: coenzyme B/coenzyme M regeneration I (methanophenazine-dependent)

1. citrate hydroxymutase, EC 4.2.1.3
   Citrate → Isocitrate  (cytosol)
Subsystem: Citric Acid Cycle

1. sulfomethyl thiazolidine synthase
   L-Cysteine + Sulfoacetaldehyde → 2-(sulfomethyl)thiazolidine-4-carboxylic acid + H2O  (cytosol)
2. coenzyme M synthase
   sulfoethylcysteine + H2O → NH3 + Pyruvate + CoM  (cytosol)
Subsystem: coenzyme M biosynthesis I

1. CoA transporter
   CoA [extracellular space] → CoA [cytosol]
Subsystem: Transport, Nuclear

1. sulfoethylcysteine synthase
   NADH + H+ + 2-(sulfomethyl)thiazolidine-4-carboxylic acid → NAD + sulfoethylcysteine  (cytosol)
Subsystem: Coenzyme M Biosynthesis

1. (1R,2S)-1-hydroxybutane-1,2,4-tricarboxylate:NAD+ oxidoreductase (decarboxylating), EC 1.1.1.87, 1.1.1.155
   NAD + Homoisocitrate → Oxaloglutarate + NADH + H+  (cytosol)
   Genes: bin36.fa_assembly.RAST.CDS.875
2. (1R,2S)-1-hydroxybutane-1,2,4-tricarboxylate:NAD+ oxidoreductase (decarboxylating), EC 1.1.1.87
   H+ + Oxaloglutarate → CO2 + 2-Oxoadipate  (cytosol)
   Genes: bin36.fa_assembly.RAST.CDS.875
Subsystem: Threonine and Lysine Metabolism

1. Adenosine 3',5'-bisphosphate 3'-phosphohydrolase, EC 3.1.3.7
   Adenosine 3-5-bisphosphate + H2O → Phosphate + AMP  (cytosol)
Subsystem: Cysteine Metabolism

1. Dihydrofolate:NADP+ oxidoreductase, EC 1.5.1.3
   Folate + NADPH + H+ → NADP + Dihydrofolate  (cytosol)
2. 5,6,7,8-Tetrahydrofolate:NADP+ oxidoreductase, EC 1.5.1.3
   NADPH + H+ + Dihydrofolate → NADP + Tetrahydrofolate  (cytosol)
Subsystem: One carbon pool by folate

1. rxn44994_c0, EC 2.7.8.39
   Inositol 3-phosphate + 5'-O-[({[(2S)-2,3-bis{[(3R,7R,11R)-3,7,11,15-tetramethylhexadecyl]oxy}propoxy]phosphinato}oxy)phosphinato]cytidine → CMP + H+ + (2S)-2,3-bis{[(3R,7R,11R)-3,7,11,15-tetramethylhexadecyl]oxy}propyl (1S,2R,3S,4S,5R,6R)-2,3,4,6-tetrahydroxy-5-(phosphonatooxy)cyclohexyl phosphate  (cytosol)
2. rxn47256_c0
   H2O + (2S)-2,3-bis{[(3R,7R,11R)-3,7,11,15-tetramethylhexadecyl]oxy}propyl (1S,2R,3S,4S,5R,6R)-2,3,4,6-tetrahydroxy-5-(phosphonatooxy)cyclohexyl phosphate → Phosphate + 2,3-O-diphytanyl-sn-glycero-1-phospho-myo-inositol  (cytosol)
Subsystem: archaetidylinositol biosynthesis